A KEGG organism pathway
Organism: Brucella melitensis M5-90 (Prokaryotes > Bacteria > Alphaproteobacteria > Brucella)
Genes are placed on KEGG's reference pathway by orthology. The organism may not use every step.

## Reaction sequence 1
1. Uracil <=> 5,6-Dihydrouracil. 5,6-Dihydrouracil + NAD+ <=> Uracil + NADH + H+ (R00977, EC 1.3.1.1). Catalysed by dihydropyrimidine dehydrogenase (NAD+) subunit PreT: BM590_A0311; dihydropyrimidine dehydrogenase (NAD+) subunit PreA: BM590_A0310.
2. 5,6-Dihydrouracil <=> 3-Ureidopropionate. 5,6-Dihydrouracil + H2O <=> 3-Ureidopropionate (R02269, EC 3.5.2.2). Catalysed by dihydropyrimidinase: BM590_A0305.
3. 3-Ureidopropionate => beta-Alanine. 3-Ureidopropionate + H2O <=> beta-Alanine + CO2 + Ammonia (R00905, EC 3.5.1.6). Catalysed by beta-ureidopropionase / N-carbamoyl-L-amino-acid hydrolase: BM590_A0306.
4. New starting compound: Thymine <=> (R)-5,6-Dihydrothymine. (R)-5,6-Dihydrothymine + NAD+ <=> Thymine + NADH + H+ (R11026, EC 1.3.1.1). Catalysed by dihydropyrimidine dehydrogenase (NAD+) subunit PreT: BM590_A0311; dihydropyrimidine dehydrogenase (NAD+) subunit PreA: BM590_A0310.
5. (R)-5,6-Dihydrothymine <=> (R)-3-Ureidoisobutyrate. (R)-5,6-Dihydrothymine + H2O <=> (R)-3-Ureidoisobutyrate (R03055, EC 3.5.2.2). Catalysed by dihydropyrimidinase: BM590_A0305.
6. (R)-3-Ureidoisobutyrate => (R)-3-Amino-2-methylpropanoate. (R)-3-Ureidoisobutyrate + H2O <=> (R)-3-Amino-2-methylpropanoate + CO2 + Ammonia (R04666, EC 3.5.1.6). Catalysed by beta-ureidopropionase / N-carbamoyl-L-amino-acid hydrolase: BM590_A0306.

## Reaction sequence 2
1. UDP => dUDP. dUDP + Thioredoxin disulfide + H2O <=> Thioredoxin + UDP (R02018, EC 1.17.4.1). Catalysed by ribonucleoside-diphosphate reductase alpha chain: BM590_A1042, BM590_B0308; ribonucleoside-diphosphate reductase beta chain: nrdF (BM590_B0309).
2. dUDP <=> dUTP. ATP + dUDP <=> ADP + dUTP (R02331, EC 2.7.4.6). Catalysed by nucleoside-diphosphate kinase: BM590_A0708.
3. dUTP => dUMP. dUTP + H2O <=> dUMP + Diphosphate (R02100, EC 3.6.1.23). Catalysed by dUTP diphosphatase: BM590_A1665.
4. dUMP => dTMP. dUMP + 5,10-Methylenetetrahydrofolate <=> Dihydrofolate + dTMP (R02101, EC 2.1.1.45). Catalysed by thymidylate synthase: BM590_A1400.
5. dTMP => dTDP. ATP + dTMP <=> ADP + dTDP (R02094, EC 2.7.4.9). Catalysed by dTMP kinase: BM590_A0994.
6. dTDP <=> dTTP. ATP + dTDP <=> ADP + dTTP (R02093, EC 2.7.4.6). Catalysed by nucleoside-diphosphate kinase: BM590_A0708.

## Reaction sequence 3
1. UMP <=> UDP. ATP + UMP <=> ADP + UDP (R00158, EC 2.7.4.22). Catalysed by uridylate kinase: BM590_A1159.
2. UDP <=> UTP. ATP + UDP <=> ADP + UTP (R00156, EC 2.7.4.6). Catalysed by nucleoside-diphosphate kinase: BM590_A0708.
3. UTP => CTP. ATP + UTP + Ammonia <=> ADP + Orthophosphate + CTP (R00571, EC 6.3.4.2). Catalysed by CTP synthase: BM590_A1133. Alternatively: ATP + UTP + L-Glutamine + H2O <=> ADP + Orthophosphate + CTP + L-Glutamate (R00573, EC 6.3.4.2). Catalysed by CTP synthase: BM590_A1133.
4. CTP <=> CDP. ATP + CDP <=> ADP + CTP (R00570, EC 2.7.4.6). Catalysed by nucleoside-diphosphate kinase: BM590_A0708.

## Reaction sequence 4
1. ADP => dADP. dADP + Thioredoxin disulfide + H2O <=> Thioredoxin + ADP (R02017, EC 1.17.4.1). Catalysed by ribonucleoside-diphosphate reductase alpha chain: BM590_A1042, BM590_B0308; ribonucleoside-diphosphate reductase beta chain: nrdF.
2. dADP => dATP. ATP + dADP <=> ADP + dATP (R01137, EC 2.7.4.6). Catalysed by nucleoside-diphosphate kinase: BM590_A0708.
3. New starting compound: GDP => dGDP. dGDP + Thioredoxin disulfide + H2O <=> GDP + Thioredoxin (R02019, EC 1.17.4.1). Catalysed by ribonucleoside-diphosphate reductase alpha chain: BM590_A1042, BM590_B0308; ribonucleoside-diphosphate reductase beta chain: nrdF.
4. dGDP => dGTP. ATP + dGDP <=> ADP + dGTP (R01857, EC 2.7.4.6). Catalysed by nucleoside-diphosphate kinase: BM590_A0708.
5. New starting compound: CDP => dCDP. dCDP + Thioredoxin disulfide + H2O <=> Thioredoxin + CDP (R02024, EC 1.17.4.1). Catalysed by ribonucleoside-diphosphate reductase alpha chain: BM590_A1042, BM590_B0308; ribonucleoside-diphosphate reductase beta chain: nrdF.
6. dCDP <=> dCTP. ATP + dCDP <=> ADP + dCTP (R02326, EC 2.7.4.6). Catalysed by nucleoside-diphosphate kinase: BM590_A0708.
7. New starting compound: UDP => dUDP. Reaction R02018 (BM590_A1042, BM590_B0308, nrdF), as in step 1 of reaction sequence 2.
8. dUDP <=> dUTP. Reaction R02331 (BM590_A0708), as in step 2 of reaction sequence 2.

## Reaction sequence 5
1. L-Glutamine => Carbamoyl phosphate. 2 ATP + L-Glutamine + HCO3- + H2O <=> 2 ADP + Orthophosphate + L-Glutamate + Carbamoyl phosphate (R00575, EC 6.3.5.5). Catalysed by carbamoyl-phosphate synthase large subunit: BM590_A1487; carbamoyl-phosphate synthase small subunit: BM590_A1482.
2. Carbamoyl phosphate => N-Carbamoyl-L-aspartate. Carbamoyl phosphate + L-Aspartate <=> Orthophosphate + N-Carbamoyl-L-aspartate (R01397, EC 2.1.3.2). Catalysed by aspartate carbamoyltransferase catalytic subunit: pyrB (BM590_B0571).
3. N-Carbamoyl-L-aspartate <=> (S)-Dihydroorotate. (S)-Dihydroorotate + H2O <=> N-Carbamoyl-L-aspartate (R01993, EC 3.5.2.3). Catalysed by dihydroorotase: BM590_A0685, pyrC (BM590_B0572).
4. (S)-Dihydroorotate <=> Orotate. (S)-Dihydroorotate + Quinone <=> Orotate + Hydroquinone (R01868, EC 1.3.5.2). Catalysed by dihydroorotate dehydrogenase: BM590_A0339.
5. Orotate + 5-Phospho-alpha-D-ribose 1-diphosphate <=> Orotidine 5'-phosphate. Orotidine 5'-phosphate + Diphosphate <=> Orotate + 5-Phospho-alpha-D-ribose 1-diphosphate (R01870, EC 2.4.2.10). Catalysed by orotate phosphoribosyltransferase: BM590_A0671.
6. Orotidine 5'-phosphate => UMP. Orotidine 5'-phosphate <=> UMP + CO2 (R00965, EC 4.1.1.23). Catalysed by orotidine-5'-phosphate decarboxylase: BM590_A2119.

## Further reactions
* Uracil => UMP. UMP + Diphosphate <=> Uracil + 5-Phospho-alpha-D-ribose 1-diphosphate (R00966, EC 2.4.2.9). Catalysed by uracil phosphoribosyltransferase: BM590_B1042.
* UMP => Uridine. UMP + H2O <=> Uridine + Orthophosphate (R00963, EC 3.1.3.5). Catalysed by 5'/3'-nucleotidase: BM590_A0894.
* dUMP => dUDP. ATP + dUMP <=> ADP + dUDP (R02098, EC 2.7.4.9). Catalysed by dTMP kinase: BM590_A0994.
* dUMP => Deoxyuridine. dUMP + H2O <=> Deoxyuridine + Orthophosphate (R02102, EC 3.1.3.5, 3.1.3.89). Catalysed by 5'/3'-nucleotidase: BM590_A0894; 5'-nucleotidase: BM590_A0683.
* dTMP => Thymidine. dTMP + H2O <=> Thymidine + Orthophosphate (R01569, EC 3.1.3.5, 3.1.3.89). Catalysed by 5'/3'-nucleotidase: BM590_A0894; 5'-nucleotidase: BM590_A0683.
* dTTP => dTMP. dTTP + H2O <=> dTMP + Diphosphate (R11323, EC 3.6.1.9, 3.6.1.-). Catalysed by nucleoside triphosphate diphosphatase: BM590_A1064; nucleoside triphosphate pyrophosphatase: BM590_A0279, BM590_A2052.
* UTP => UMP. UTP + H2O <=> UMP + Diphosphate (R00662, EC 3.6.1.9, 3.6.1.-). Catalysed by nucleoside triphosphate diphosphatase: BM590_A1064; nucleoside triphosphate pyrophosphatase: BM590_A0279, BM590_A2052.
* CTP => CMP. CTP + H2O <=> CMP + Diphosphate (R00515, EC 3.6.1.9, 3.6.1.-). Catalysed by nucleoside triphosphate diphosphatase: BM590_A1064; nucleoside triphosphate pyrophosphatase: BM590_A0279, BM590_A2052.
* CMP => Cytidine. CMP + H2O <=> Cytidine + Orthophosphate (R00511, EC 3.1.3.5). Catalysed by 5'/3'-nucleotidase: BM590_A0894.
* CMP <=> CDP. ATP + CMP <=> ADP + CDP (R00512, EC 2.7.4.25). Catalysed by CMP/dCMP kinase: BM590_A0027.
* dCMP => Deoxycytidine. dCMP + H2O <=> Deoxycytidine + Orthophosphate (R01664, EC 3.1.3.5, 3.1.3.89). Catalysed by 5'/3'-nucleotidase: BM590_A0894; 5'-nucleotidase: BM590_A0683.
* dCMP <=> dCDP. ATP + dCMP <=> ADP + dCDP (R01665, EC 2.7.4.25). Catalysed by CMP/dCMP kinase: BM590_A0027.
* 2'-Deoxy-5-hydroxymethylcytidine-5'-diphosphate => 2'-Deoxy-5-hydroxymethylcytidine-5'-triphosphate. 2'-Deoxy-5-hydroxymethylcytidine-5'-diphosphate + ATP <=> 2'-Deoxy-5-hydroxymethylcytidine-5'-triphosphate + ADP (R00139, EC 2.7.4.6). Catalysed by nucleoside-diphosphate kinase: BM590_A0708.
* dCTP => dUTP. dCTP + H2O <=> dUTP + Ammonia (R02325, EC 3.5.4.13). Catalysed by dCTP deaminase: BM590_A0333.
* 2',3'-Cyclic UMP => 3'-UMP. 2',3'-Cyclic UMP + H2O <=> 3'-UMP (R03538, EC 3.1.4.16). Catalysed by 2',3'-cyclic-nucleotide 2'-phosphodiesterase: BM590_A1715.
* 3'-UMP => Uridine. 3'-UMP + H2O <=> Uridine + Orthophosphate (R01877, EC 3.1.3.6). Catalysed by 5'/3'-nucleotidase: BM590_A0894.
* 2',3'-Cyclic CMP => 3'-CMP. 2',3'-Cyclic CMP + H2O <=> 3'-CMP (R03929, EC 3.1.4.16). Catalysed by 2',3'-cyclic-nucleotide 2'-phosphodiesterase: BM590_A1715.
* 3'-CMP => Cytidine. 3'-CMP + H2O <=> Cytidine + Orthophosphate (R02370, EC 3.1.3.6). Catalysed by 5'/3'-nucleotidase: BM590_A0894.

## Compounds on the reference map, across all species
UDP; DNA; RNA; CMP; CTP; L-Glutamine; UTP; Urea; beta-Alanine; UMP; Uracil; CDP; 5-Phospho-alpha-D-ribose 1-diphosphate; Carbamoyl phosphate; Thymine; Thymidine; 3-Oxopropanoate; dCMP; Orotate; Uridine; (S)-Dihydroorotate; dTDP; dTMP; dUMP; Cytosine; Malonate; 5,6-Dihydrouracil; N-Carbamoyl-L-aspartate; dCTP; dTTP; dUTP; Cytidine; Deoxyuridine; 2-Deoxy-D-ribose 1-phosphate; dCDP; Barbiturate; Deoxycytidine; 3',5'-Cyclic CMP; 3-Hydroxypropanoate; Orotidine 5'-phosphate; Pseudouridine 5'-phosphate; (R)-3-Amino-2-methylpropanoate; dUDP; 3'-UMP; Carbamate; Pseudouridine; Methylmalonate; 2',3'-Cyclic CMP; 2',3'-Cyclic UMP; 5-Methylcytosine; 3-Ureidopropionate; 5-Hydroxymethyldeoxycytidylate; 5-Methylbarbiturate; 3'-CMP; P1,P4-Bis(5'-uridyl) tetraphosphate; 2'-Deoxy-5-hydroxymethylcytidine-5'-diphosphate; 2'-Deoxy-5-hydroxymethylcytidine-5'-triphosphate; 3-Oxo-3-ureidopropanoate; (Z)-3-Ureidoacrylate peracid; (Z)-3-Peroxyaminoacrylate; Aminoacrylate; Ureidoacrylate; 3-Oxo-3-ureidoisobutyrate; (R)-5,6-Dihydrothymine; (R)-3-Ureidoisobutyrate; 3',5'-Cyclic UMP

Name of this pathway: Pyrimidine metabolism - Brucella melitensis M5-90
KEGG pathway bmg00240
Class: Metabolism > Nucleotide metabolism

## Modules complete in this genome
* Pyrimidine degradation, uracil => beta-alanine, thymine => 3-aminoisobutanoate (M00046)
* Pyrimidine ribonucleotide biosynthesis, UMP => UDP/UTP,CDP/CTP (M00052)
* Deoxyribonucleotide biosynthesis, ADP/GDP/CDP/UDP => dATP/dGTP/dCTP/dUTP (M00053)
* Pyrimidine deoxyribonucleotide biosynthesis, UDP => dTTP (M00938)

## Related pathways
* Pentose phosphate pathway; Arginine biosynthesis; Alanine, aspartate and glutamate metabolism; Valine, leucine and isoleucine degradation; beta-Alanine metabolism
